One subsystem of Lactobacillus plantarum strain AG30 (Tjmoutinho/Lactobacillus), a genome-scale metabolic model of Lactiplantibacillus plantarum: 3 reactions and 2 genes.
The model file names no subsystems; reactions are grouped by the subsystem or pathway that their identifiers have in BiGG, VMH, KEGG or MetaCyc, so a group may be only a fragment of its pathway.

1. Acylamide aminohydrolase, EC 3.5.1.4
   H2O + Benzamide → NH3 + Benzoate  (cytosol)
   Genes: 1590_._141_._peg_._1368

2. rxn03721, EC 3.1.8.1
   H2O + DNTP ⇌ H+ + PNP + DETP  (cytosol)
   Genes: 1590_._141_._peg_._1197

3. rxn03837, EC 3.1.8.1
   H2O + Paraoxon ⇌ H+ + PNP + Diethylphosphoric acid  (cytosol)
   Genes: 1590_._141_._peg_._1197

Genes: 1590_._141_._peg_._1368, 1590_._141_._peg_._1197

Subsystem: Aminobenzoate degradation